One subsystem of AGORA2 Enterococcus faecium E1613, a genome-scale metabolic model of Enterococcus faecium E1613, version 2.01: 161 reactions and 201 genes (part 1 of 2).

- 1,2-Diacyl-sn-glycerol (dioctadecanoyl, n-C18:0) [extracellular space] => 1,2-Diacyl-sn-glycerol (dioctadecanoyl, n-C18:0) [cytosol]. 1,2 diacylglycerol transport (extracellular to cytoplasm, n-C18:0), no gene assigned.
- 1,5-Diaminopentane [cytosol] => 1,5-Diaminopentane [extracellular space]. 1,5-Diaminopentane (cadaverine) export, no gene assigned.
- 2-Oxobutanoate [extracellular space] + H+ [extracellular space] <=> 2-Oxobutanoate [cytosol] + H+ [cytosol]. 2-Oxobutanoate transport via proton symport, reversible, no gene assigned.
- Acetaldehyde [extracellular space] <=> Acetaldehyde [cytosol]. Acetaldehyde Reversible Transport, no gene assigned.
- N-acetyl-D-glucosamine [extracellular space] + H+ [extracellular space] => N-acetyl-D-glucosamine [cytosol] + H+ [cytosol]. N-acetylglucosamine transport via proton symport irreversible, no gene assigned.
- N-acetyl-D-glucosamine [extracellular space] + Phosphoenolpyruvate [cytosol] => N-acetyl-D-glucosamine 6-phosphate(2-) [cytosol] + Pyruvate [cytosol]. N-Acetyl-D-glucosamine transport via PEP:Pyr PTS (EC 2.7.1.69), encoded by OII_RS08550 and OII_RS14835 and OII_RS14835 and unknown gene.
- (R)-Acetoin [extracellular space] <=> (R)-Acetoin [cytosol]. R acetoin diffusion, no gene assigned.
- Acetate [extracellular space] <=> Acetate [cytosol]. acetate transporter, no gene assigned.
- Adenosine [extracellular space] + H+ [extracellular space] <=> Adenosine [cytosol] + H+ [cytosol]. Adenosine Transport Cnt3, no gene assigned.
- L-alanyl-L-aspartate [extracellular space] + ATP [cytosol] + H2O [cytosol] => ADP [cytosol] + L-alanyl-L-aspartate [cytosol] + H+ [cytosol] + phosphate [cytosol]. L-alanyl-L-aspartate transport via ABC system, encoded by (OII_RS15780 or OII_RS17805 or OII_RS15435) or (OII_RS15790 or OII_RS15425 or OII_RS17815) or (OII_RS17810 or OII_RS15775 or OII_RS15430) or (OII_RS15795 or OII_RS15415 or OII_RS17830).
- L-alanyl-L-glutamine [extracellular space] + ATP [cytosol] + H2O [cytosol] => ADP [cytosol] + L-alanyl-L-glutamine [cytosol] + H+ [cytosol] + phosphate [cytosol]. L-alanyl-L-glutamine transport via ABC system, encoded by (OII_RS15435 or OII_RS17805 or OII_RS15780) or (OII_RS15790 or OII_RS15425 or OII_RS17815) or (OII_RS17810 or OII_RS15775 or OII_RS15430) or (OII_RS17830 or OII_RS15795 or OII_RS15415).
- L-alanyl-L-glutamate [extracellular space] + ATP [cytosol] + H2O [cytosol] => ADP [cytosol] + L-alanyl-L-glutamate [cytosol] + H+ [cytosol] + phosphate [cytosol]. L-alanyl-L-glutamate transport via ABC system, encoded by (OII_RS15780 or OII_RS15435 or OII_RS17805) or (OII_RS15425 or OII_RS15790 or OII_RS17815) or (OII_RS15775 or OII_RS17810 or OII_RS15430) or (OII_RS15415 or OII_RS15795 or OII_RS17830).
- L-alanylglycine [extracellular space] + ATP [cytosol] + H2O [cytosol] => ADP [cytosol] + L-alanylglycine [cytosol] + H+ [cytosol] + phosphate [cytosol]. L-alanylglycine transport via ABC system, encoded by (OII_RS15435 or OII_RS17805 or OII_RS15780) or (OII_RS17815 or OII_RS15425 or OII_RS15790) or (OII_RS15430 or OII_RS15775 or OII_RS17810) or (OII_RS17830 or OII_RS15795 or OII_RS15415).
- L-alanyl-L-histidine [extracellular space] + ATP [cytosol] + H2O [cytosol] => ADP [cytosol] + L-alanyl-L-histidine [cytosol] + H+ [cytosol] + phosphate [cytosol]. L-alanyl-L-histidine transport via ABC system, encoded by (OII_RS17805 or OII_RS15435 or OII_RS15780) or (OII_RS15425 or OII_RS15790 or OII_RS17815) or (OII_RS15775 or OII_RS17810 or OII_RS15430) or (OII_RS17830 or OII_RS15795 or OII_RS15415).
- L-alanyl-L-leucine [extracellular space] + ATP [cytosol] + H2O [cytosol] => ADP [cytosol] + L-alanyl-L-leucine [cytosol] + H+ [cytosol] + phosphate [cytosol]. L-alanyl-L-leucine transport via ABC system, encoded by (OII_RS15435 or OII_RS17805 or OII_RS15780) or (OII_RS15790 or OII_RS15425 or OII_RS17815) or (OII_RS15430 or OII_RS17810 or OII_RS15775) or (OII_RS17830 or OII_RS15795 or OII_RS15415).
- L-alanine [extracellular space] <=> L-alanine [cytosol]. Transport of Alanine via Pat4, encoded by 1138903.3.1557.peg or 1138903.3.1961.peg or 1138903.3.2135.peg.
- L-alanyl-L-threonine [extracellular space] + ATP [cytosol] + H2O [cytosol] => ADP [cytosol] + L-alanyl-L-threonine [cytosol] + H+ [cytosol] + phosphate [cytosol]. L-alanyl-L-threonine transport via ABC system, encoded by (OII_RS17805 or OII_RS15435 or OII_RS15780) or (OII_RS17815 or OII_RS15425 or OII_RS15790) or (OII_RS15775 or OII_RS17810 or OII_RS15430) or (OII_RS15415 or OII_RS15795 or OII_RS17830).
- Arbutin [extracellular space] + Phosphoenolpyruvate [cytosol] => Arbutin 6-phosphate [cytosol] + Pyruvate [cytosol]. arbutin transport via PEP:Pyr PTS, encoded by (OII_RS07340 or OII_RS13060) and (OII_RS13060 or OII_RS07340) and OII_RS08550 and unknown gene and (OII_RS07340 or OII_RS13060).
- L-arabinose [extracellular space] + ATP [cytosol] + H2O [cytosol] => ADP [cytosol] + L-arabinose [cytosol] + H+ [cytosol] + phosphate [cytosol]. L-arabinose transport via ABC system (EC 3.6.3.17), encoded by (OII_RS20035 and OII_RS20030 and OII_RS20040) or OII_RS17750 or OII_RS09915 or OII_RS09920.
- L-arabinose [extracellular space] + H+ [extracellular space] <=> L-arabinose [cytosol] + H+ [cytosol]. L-arabinose transport via proton symport, encoded by OII_RS18115.
- L-arginine [extracellular space] + H+ [extracellular space] => L-arginine [cytosol] + H+ [cytosol]. L arginine transport in via proton symport, no gene assigned.
- L-arginine [extracellular space] + Ornithine [cytosol] <=> L-arginine [cytosol] + Ornithine [extracellular space]. Y+Lat2 Utilized Transport, encoded by 1138903.3.1546.peg or 1138903.3.2734.peg or 1138903.3.576.peg or 1138903.3.86.peg.
- Arsenobetaine [extracellular space] + ATP [cytosol] + H2O [cytosol] => ADP [cytosol] + Arsenobetaine [cytosol] + H+ [cytosol] + phosphate [cytosol]. arsenobetaine transport in via ABC system, encoded by OII_RS18275 and OII_RS18280 and OII_RS18275.
- ATP [cytosol] + Biotin [extracellular space] + H2O [cytosol] => ADP [cytosol] + Biotin [cytosol] + H+ [cytosol] + phosphate [cytosol]. Biotin transport via ABC system, encoded by 1138903.3.1936_16.peg.
- calcium(2+) [extracellular space] + H+ [cytosol] => calcium(2+) [cytosol] + H+ [extracellular space]. Calcium transport via proton antiport, irreversible, no gene assigned.
- ATP [cytosol] + Cadmium [cytosol] + H2O [cytosol] => ADP [cytosol] + Cadmium [extracellular space] + H+ [cytosol] + phosphate [cytosol]. cadmium transport out via ABC system (EC 3.6.3.3, 3.6.3.46), encoded by OII_RS19410 or OII_RS08690 or OII_RS19550 or OII_RS19565 or OII_RS19515 or OII_RS12770 or OII_RS10065 or OII_RS12745 or OII_RS12740.
- Cadmium [cytosol] + H+ [extracellular space] + potassium [extracellular space] <=> Cadmium [extracellular space] + H+ [cytosol] + potassium [cytosol]. cadmium transport out via antiport, reversible, encoded by OII_RS08455.
- potassium [extracellular space] <=> potassium [cytosol]. potassium transport via uniport reversible (facilitated diffusion), no gene assigned.
- H+ [extracellular space] + potassium [cytosol] => H+ [cytosol] + potassium [extracellular space]. potassium proton antiporter irreversible, encoded by OII_RS13515 or OII_RS08435.
- H+ [extracellular space] + potassium [extracellular space] + Zinc [cytosol] <=> H+ [cytosol] + potassium [cytosol] + Zinc [extracellular space]. Zinc transport out via antiport, encoded by OII_RS08455.
- ATP [cytosol] + H2O [cytosol] + Zinc [extracellular space] => ADP [cytosol] + H+ [cytosol] + phosphate [cytosol] + Zinc [cytosol]. zinc transport via ABC system (EC 3.6.3.5), encoded by unknown gene and OII_RS14635 and OII_RS14640.
- cellobiose [extracellular space] + Phosphoenolpyruvate [cytosol] => 6-Phospho-beta-D-glucosyl-(1,4)-D-glucose [cytosol] + Pyruvate [cytosol]. cellobiose transport via PEPPyr PTS, encoded by ((OII_RS16800 or OII_RS07920 or OII_RS20075) and (OII_RS18220 or OII_RS08875 or OII_RS09155 or OII_RS16785 or OII_RS07925 or OII_RS16805 or OII_RS18200 or OII_RS20065 or OII_RS07355 or OII_RS08925)) or (OII_RS20085 or OII_RS16795 or OII_RS13260 or OII_RS07915).
- ATP [cytosol] + L-cysteinylglycine [extracellular space] + H2O [cytosol] => ADP [cytosol] + L-cysteinylglycine [cytosol] + H+ [cytosol] + phosphate [cytosol]. L-cysteinylglycine transport via ABC system, encoded by (OII_RS17805 or OII_RS15435 or OII_RS15780) or (OII_RS17815 or OII_RS15790 or OII_RS15425) or (OII_RS15775 or OII_RS17810 or OII_RS15430) or (OII_RS15415 or OII_RS15795 or OII_RS17830).
- ATP [cytosol] + Choline [extracellular space] + H2O [cytosol] => ADP [cytosol] + Choline [cytosol] + H+ [cytosol] + phosphate [cytosol]. choline transport via ABC system, encoded by OII_RS16235 and OII_RS16220 and OII_RS16230 and OII_RS16225.
- Choline [extracellular space] + H+ [extracellular space] <=> Choline [cytosol] + H+ [cytosol]. choline transport via proton symport, reversible, encoded by OII_RS17960.
- ATP [cytosol] + Choline sulfate [extracellular space] + H2O [cytosol] => ADP [cytosol] + Choline sulfate [cytosol] + H+ [cytosol] + phosphate [cytosol]. Choline ABC transport, encoded by OII_RS16235 and OII_RS16230 and OII_RS16220 and OII_RS16225.
- CO2 [extracellular space] <=> CO2 [cytosol]. CO2 Transporter via Diffusion, no gene assigned.
- Co2+ [cytosol] <=> Co2+ [extracellular space]. cobalt transport in/out via permease (no H+), encoded by OII_RS19100 or OII_RS07790.
- ATP [cytosol] + L-Carnitine [extracellular space] + H2O [cytosol] => ADP [cytosol] + L-Carnitine [cytosol] + H+ [cytosol] + phosphate [cytosol]. L-carnitine transport via ABC system, encoded by OII_RS16235 and OII_RS16230 and OII_RS16225 and OII_RS16220.
- ATP [cytosol] + crotonobetaine [extracellular space] + H2O [cytosol] => ADP [cytosol] + crotonobetaine [cytosol] + H+ [cytosol] + phosphate [cytosol]. Crotono-betaine ABC transport, encoded by OII_RS18275 and OII_RS18275 and OII_RS18280.
- D-alanine [extracellular space] + H+ [extracellular space] <=> D-alanine [cytosol] + H+ [cytosol]. D-Alanine Transport via Proton Symport, encoded by (OII_RS16035 or OII_RS16875) or ((OII_RS16875 or OII_RS16035) and unknown gene).
- meso-2,6-Diaminoheptanedioate [extracellular space] + ATP [cytosol] + H2O [cytosol] => meso-2,6-Diaminoheptanedioate [cytosol] + ADP [cytosol] + H+ [cytosol] + phosphate [cytosol]. M-diaminopimelic acid ABC transport, no gene assigned.
- ATP [cytosol] + Dextrin [extracellular space] + H2O [cytosol] => ADP [cytosol] + Dextrin [cytosol] + H+ [cytosol] + phosphate [cytosol]. Dextrin uptake via ABC transporter, no gene assigned.
- ATP [cytosol] + Gemcitabine [extracellular space] + H2O [cytosol] => ADP [cytosol] + Gemcitabine [cytosol] + H+ [cytosol] + phosphate [cytosol]. Gemcitabine (2,2-difluorodeoxycytidine) Purine nucleoside ABC transporter, no gene assigned.
- 2,2-Difluorodeoxyuridine [cytosol] => 2,2-Difluorodeoxyuridine [extracellular space]. 2,2-Difluorodeoxyuridine export, no gene assigned.
- L-dopa [extracellular space] + Dopamine [cytosol] <=> L-dopa [cytosol] + Dopamine [extracellular space]. L-Dopa/Dopamine antiport, encoded by 1138903.3.2134.peg or 1138903.3.2200.peg.
- L-dopa [extracellular space] + Dopamine [cytosol] + H+ [cytosol] + Sodium [extracellular space] <=> L-dopa [cytosol] + Dopamine [extracellular space] + H+ [extracellular space] + Sodium [cytosol]. L-Dopa/Dopamine antiport via Na+ and proton, encoded by 1138903.3.2201.peg.
- ATP [cytosol] + 2-deoxy-D-ribose [extracellular space] + H2O [cytosol] => ADP [cytosol] + 2-deoxy-D-ribose [cytosol] + H+ [cytosol] + phosphate [cytosol]. Deoxyribose transport via ABC system, encoded by unknown genes and OII_RS17390 and unknown gene.
- H+ [extracellular space] + D-serine [extracellular space] <=> H+ [cytosol] + D-serine [cytosol]. d_Serine transport via proton symport, encoded by OII_RS16875 or OII_RS16035.
- H+ [extracellular space] + D-lactate [extracellular space] <=> H+ [cytosol] + D-lactate [cytosol]. D-Lactate Transport via Proton Symport, no gene assigned.
- Ethanol [extracellular space] + H+ [extracellular space] <=> Ethanol [cytosol] + H+ [cytosol]. ethanol reversible transport via proton symport, no gene assigned.
- ATP [cytosol] + Fe2+ [extracellular space] + H2O [cytosol] => ADP [cytosol] + Fe2+ [cytosol] + H+ [cytosol] + phosphate [cytosol]. iron (II) transport via ABC system, encoded by OII_RS18295.
- ATP [cytosol] + Fe3+ [extracellular space] + H2O [cytosol] => ADP [cytosol] + Fe3+ [cytosol] + H+ [cytosol] + phosphate [cytosol]. iron (III) transport via ABC system (EC 3.6.3.30), no gene assigned.
- ATP [cytosol] + Ferrichrome [extracellular space] + H2O [cytosol] => ADP [cytosol] + Ferrichrome [cytosol] + H+ [cytosol] + phosphate [cytosol]. Ferrichrome transport via ABC module, encoded by OII_RS15840 and unknown gene and OII_RS15845.
- Formate [extracellular space] + H+ [extracellular space] <=> Formate [cytosol] + H+ [cytosol]. formate transport in via proton symport, encoded by OII_RS15935.
- D-Fructose [extracellular space] + Phosphoenolpyruvate [cytosol] => D-Fructose 1-phosphate [cytosol] + Pyruvate [cytosol]. D-fructose transport via PEP:Pyr PTS, encoded by (OII_RS14115 or OII_RS18355 or OII_RS14950 or OII_RS18365 or OII_RS18350 or OII_RS11760 or OII_RS18360 or OII_RS14120) and (OII_RS18350 or OII_RS18365 or OII_RS11760 or OII_RS18355 or OII_RS14940 or OII_RS14115) and OII_RS08550 and unknown gene and (OII_RS11760 or OII_RS18355 or OII_RS14115 or OII_RS14940 or OII_RS18350 or OII_RS14945 or OII_RS18365).
- D-Fructose [extracellular space] <=> D-Fructose [cytosol]. Transport of D-Fructose via Uniport, no gene assigned.
- galactitol [extracellular space] + Phosphoenolpyruvate [cytosol] => Galactitol 1-phosphate [cytosol] + Pyruvate [cytosol]. Galactitol transport via PEP:Pyr PTS, encoded by OII_RS08550 and (OII_RS16605 or OII_RS09110) and (OII_RS09115 or OII_RS16610) and (OII_RS09120 or OII_RS16615) and unknown gene.
- ATP [cytosol] + D-Galactose [extracellular space] + H2O [cytosol] => ADP [cytosol] + D-Galactose [cytosol] + H+ [cytosol] + phosphate [cytosol]. D-galactose transport via ABC system (EC 3.6.3.17), no gene assigned.
- D-Galactose [extracellular space] <=> D-Galactose [cytosol]. Galactose Transport (Uniport), no gene assigned.
- D-Galactose [extracellular space] + 2 H+ [extracellular space] => D-Galactose [cytosol] + 2 H+ [cytosol]. D-Galactose Transport via Proton Symport, encoded by OII_RS18115.
- D-Glucosamine [extracellular space] + Phosphoenolpyruvate [cytosol] => D-Glucosamine 6-phosphate [cytosol] + Pyruvate [cytosol]. D-glucosamine transport via PEP:Pyr PTS, encoded by unknown gene and OII_RS08550.
- ATP [cytosol] + gamma-butyrobetaine [extracellular space] + H2O [cytosol] => ADP [cytosol] + gamma-butyrobetaine [cytosol] + H+ [cytosol] + phosphate [cytosol]. gbbtn[c] ABC transport, encoded by OII_RS18275 and OII_RS18275 and OII_RS18280.
- ATP [cytosol] + D-glucose [extracellular space] + H2O [cytosol] => ADP [cytosol] + D-glucose [cytosol] + H+ [cytosol] + phosphate [cytosol]. D-glucose transport via ABC system (EC 3.6.3.17), encoded by (OII_RS20040 and OII_RS20035 and OII_RS20030) or OII_RS17750.
- D-glucose [extracellular space] + Phosphoenolpyruvate [cytosol] => D-Glucose 6-phosphate [cytosol] + Pyruvate [cytosol]. D-glucose transport via PEP:Pyr PTS, encoded by unknown genes and OII_RS08550 and unknown genes or ((OII_RS17225 or OII_RS08905) and (OII_RS08905 or OII_RS17225)).
- ATP [cytosol] + L-glutamine [extracellular space] + H2O [cytosol] => ADP [cytosol] + L-glutamine [cytosol] + H+ [cytosol] + phosphate [cytosol]. L-glutamine transport via ABC system (EC 3.6.3.21), encoded by OII_RS10245 and OII_RS11905 and unknown gene.
- 4-Aminobutanoate [cytosol] + L-glutamate [extracellular space] <=> 4-Aminobutanoate [extracellular space] + L-glutamate [cytosol]. 4-aminobutyrate/glutamate antiport, encoded by OII_RS11120.
- ATP [cytosol] + Glycyl-L-asparagine [extracellular space] + H2O [cytosol] => ADP [cytosol] + Glycyl-L-asparagine [cytosol] + H+ [cytosol] + phosphate [cytosol]. Glycyl-L-asparagine transport via ABC system, encoded by (OII_RS17805 or OII_RS15435 or OII_RS15780) or (OII_RS15425 or OII_RS15790 or OII_RS17815) or (OII_RS15430 or OII_RS15775 or OII_RS17810) or (OII_RS17830 or OII_RS15415 or OII_RS15795).
- ATP [cytosol] + Glycyl-L-aspartate [extracellular space] + H2O [cytosol] => ADP [cytosol] + Glycyl-L-aspartate [cytosol] + H+ [cytosol] + phosphate [cytosol]. Glycyl-L-aspartate transport via ABC system, encoded by (OII_RS17805 or OII_RS15435 or OII_RS15780) or (OII_RS17815 or OII_RS15790 or OII_RS15425) or (OII_RS15430 or OII_RS15775 or OII_RS17810) or (OII_RS17830 or OII_RS15415 or OII_RS15795).
- ATP [cytosol] + glycine betaine [extracellular space] + H2O [cytosol] => ADP [cytosol] + glycine betaine [cytosol] + H+ [cytosol] + phosphate [cytosol]. Glycine betaine transport via ABC system, encoded by (OII_RS18275 and OII_RS18280 and OII_RS18275) or OII_RS09645 or OII_RS09640 or OII_RS18280.
- ATP [cytosol] + Gly-Cys [extracellular space] + H2O [cytosol] => ADP [cytosol] + Gly-Cys [cytosol] + H+ [cytosol] + phosphate [cytosol]. Gly-Cys ABC transporter, encoded by (OII_RS15780 or OII_RS15435 or OII_RS17805) or (OII_RS17815 or OII_RS15425 or OII_RS15790) or (OII_RS15430 or OII_RS17810 or OII_RS15775) or (OII_RS17830 or OII_RS15795 or OII_RS15415).
- Glycerol [cytosol] <=> Glycerol [extracellular space]. Glycerol Transport via Channel, encoded by OII_RS17050 or OII_RS15890.
- ATP [cytosol] + Glycyl-L-glutamine [extracellular space] + H2O [cytosol] => ADP [cytosol] + Glycyl-L-glutamine [cytosol] + H+ [cytosol] + phosphate [cytosol]. Glycyl-L-glutamine transport via ABC system, encoded by (OII_RS17805 or OII_RS15435 or OII_RS15780) or (OII_RS17815 or OII_RS15425 or OII_RS15790) or (OII_RS15430 or OII_RS15775 or OII_RS17810) or (OII_RS15795 or OII_RS15415 or OII_RS17830).
- ATP [cytosol] + Glycyl-L-glutamate [extracellular space] + H2O [cytosol] => ADP [cytosol] + Glycyl-L-glutamate [cytosol] + H+ [cytosol] + phosphate [cytosol]. Glycyl-L-glutamate transport via ABC system, encoded by (OII_RS15780 or OII_RS15435 or OII_RS17805) or (OII_RS17815 or OII_RS15790 or OII_RS15425) or (OII_RS15430 or OII_RS15775 or OII_RS17810) or (OII_RS17830 or OII_RS15795 or OII_RS15415).
- Glycylleucine [extracellular space] + H+ [extracellular space] => Glycylleucine [cytosol] + H+ [cytosol]. Transport of Glycylleucine by the Apical Pept1 Amino Acid Transporters, encoded by (OII_RS17805 or OII_RS15435 or OII_RS15780) or (OII_RS15790 or OII_RS15425 or OII_RS17815) or (OII_RS15430 or OII_RS15775 or OII_RS17810) or (OII_RS17830 or OII_RS15795 or OII_RS15415).
- ATP [cytosol] + Glycyl-L-methionine [extracellular space] + H2O [cytosol] => ADP [cytosol] + Glycyl-L-methionine [cytosol] + H+ [cytosol] + phosphate [cytosol]. Glycyl-L-methionine transport via ABC system, encoded by (OII_RS15780 or OII_RS17805 or OII_RS15435) or (OII_RS15425 or OII_RS15790 or OII_RS17815) or (OII_RS15430 or OII_RS15775 or OII_RS17810) or (OII_RS17830 or OII_RS15415 or OII_RS15795).
- ATP [cytosol] + Glycylphenylalanine [extracellular space] + H2O [cytosol] => ADP [cytosol] + Glycylphenylalanine [cytosol] + H+ [cytosol] + phosphate [cytosol]. Glycyl-L-phenylalanine transport via ABC system, encoded by (OII_RS15435 or OII_RS17805 or OII_RS15780) or (OII_RS17815 or OII_RS15425 or OII_RS15790) or (OII_RS15430 or OII_RS15775 or OII_RS17810) or (OII_RS17830 or OII_RS15415 or OII_RS15795).

Subsystem: Transport, extracellular